1310.8 (emmamglass/PATHGENN): Butanoate metabolism
Organism: Streptococcus sobrinus
7 reactions and 5 genes.
The model file names no subsystems; reactions are grouped by the subsystem or pathway that their identifiers have in BiGG, VMH, KEGG or MetaCyc, so a group may be only a fragment of its pathway.
The model names genes by KEGG entries, such as ssob:DK181_09385. These are probably homologs, not this organism's own genes.

1. butanal dehydrogenase, EC 1.2.1.10, 1.2.1.57, 1.2.1.87
   Butanal + NAD + CoA ⇌ Butyryl-CoA + NADH + H+  (cytosol)
   Genes: ssob:DK181_09385

2. Butanoyl-Coa:Phosphate Butanoyltransferase, EC 2.3.1.19
   Phosphate + Butyryl-CoA ⇌ Butanoylphosphate + CoA  (cytosol)
   Genes: cni:Calni_0776

3. (S,S)-Butane-2,3-diol:NAD+ oxidoreductase, EC 1.1.1.76
   (S,S)-2,3-Butanediol + NAD ⇌ NADH + H+ + ACTN  (cytosol)
   Genes: stc:str0909 or ssob:DK181_00555

4. Acetoin:NAD+ oxidoreductase, EC 1.1.1.-, 1.1.1.304, 1.1.1.5
   ACTN + NAD ⇌ DTYL + NADH + H+  (cytosol)
   Genes: stc:str0909 or ssob:DK181_00555

5. (R)-Acetoin:NAD+ oxidoreductase, EC 1.1.1.303
   (-)-acetoin + NAD ⇌ NADH + H+ + DTYL  (cytosol)
   Genes: stc:str0909 or ssob:DK181_00555

6. (R,R)-Butane-2,3-diol:NAD+ oxidoreductase, EC 1.1.1.4
   BDOH + NAD ⇌ NADH + H+ + ACTN  (cytosol)
   Genes: stc:str0909 or ssob:DK181_00555

7. (S)-2-Hydroxy-2-Methyl-3-Oxobutanoate Carboxy-Lyase, EC 4.1.1.5
   (2S)-2-hydroxy-2-methyl-3-oxobutanoate + H+ → CO2 + (-)-acetoin  (cytosol)
   Genes: ssob:DK181_04295